One subsystem of 29385.324 (emmamglass/PATHGENN), a genome-scale metabolic model of Staphylococcus saprophyticus: 10 reactions and 10 genes.
The model file names no subsystems; reactions are grouped by the subsystem or pathway that their identifiers have in BiGG, VMH, KEGG or MetaCyc, so a group may be only a fragment of its pathway.
Identifiers like cbot:ATE48_03840 are KEGG genes, often of other species, which seem to stand in for this genome's matching genes.

reaction | equation | compartment | EC | gene rule | PMID
ATP:5-fluorouridine 5'-phosphotransferase | 5-Fluorouridine + ATP ⇌ 5-Fluorouridine monophosphate + ADP + H+ | cytosol | 2.7.1.48 | cbot:ATE48_03840 or ssp:SSP1150 | -
acetyl-CoA:acetylhydrazine N-acetyltransferase | Acetylhydrazine + Acetyl-CoA → Diacetylhydrazine + CoA | cytosol | 2.3.1.5 | pbj:VN24_21995 | -
acetyl-CoA: isoniazid N-acetyltransferase | Isoniazid + Acetyl-CoA → N-Acetylisoniazid + CoA | cytosol | 2.3.1.5 | pbj:VN24_21995 | -
6-Methylthiopurine 5'-Monophosphate Ribonucleotide:Diphosphate Phospho-D-Ribosyltransferase | 6-Methylmercaptopurine + PRPP ⇌ 6-Methylthioinosine-5'-monophosphate + PPi + H+ | cytosol | 2.4.2.8 | ssp:SSP2246 | -
6-Thioinosine 5'-Monophosphate:Diphosphate Phospho-D-Ribosyltransferase | Mercaptopurine + PRPP ⇌ 6-Thioinosine 5'-monophosphate + PPi + H+ | cytosol | 2.4.2.8 | ssp:SSP2246 | -
6-thioinosine 5'-monophosphate:NAD+ oxidoreductase | 6-Thioinosine 5'-monophosphate + H2O + NAD ⇌ 6-Thioxanthine 5'-monophosphate + NADH + H+ | cytosol | 1.1.1.205 | ssp:SSP2323 or mok:Metok_0839 | -
6-Thioxanthine 5'-Monophosphate:L-Glutamine Amido-Ligase (Amp-Forming) | H2O + ATP + L-Glutamine + 6-Thioxanthine 5'-monophosphate ⇌ 6-Thioguanosine monophosphate + PPi + AMP + L-Glutamate + 3 H+ | cytosol | 6.3.5.2 | ssp:SSP2322 or lsz:JCM16776_0247 | -
6-Thioguanosine Monophosphate:Diphosphate Phospho-D-Ribosyltransferase | Thioguanine + PRPP ⇌ PPi + H+ + 6-Thioguanosine monophosphate | cytosol | 2.4.2.8 | ssp:SSP2246 | -
ATP:5-fluorodeoxyuridine 5'-phosphotransferase | Floxuridine + ATP ⇌ 5-Fluorodeoxyuridine monophosphate + ADP + H+ | cytosol | 2.7.1.21 | ssp:SSP0765 | -
5'-deoxy-5-fluorocytidine aminohydrolase | 5'-Deoxy-5-fluorocytidine + H2O + H+ ⇌ Doxifluridine + NH3 | cytosol | 3.5.4.5 | ssp:SSP1188 | -

Genes: cbot:ATE48_03840, ssp:SSP1150, ssp:SSP2323, mok:Metok_0839, pbj:VN24_21995, ssp:SSP2322, lsz:JCM16776_0247, ssp:SSP2246, ssp:SSP0765, ssp:SSP1188

Subsystem: Drug metabolism - other enzymes